A KEGG organism pathway
Organism: Pseudomonas monteilii SB3101 (Prokaryotes > Bacteria > other Gammaproteobacteria > Pseudomonas)
Projected from a reference pathway through KEGG orthologs, so not all of it need apply to this organism.

## Reactions
* Nitrite => Ammonia. Ammonia + 3 NAD+ + 2 H2O <=> Nitrite + 3 NADH + 3 H+ (R00787, EC 1.7.1.15). Catalysed by nitrite reductase (NADH) large subunit: X970_04665; nitrite reductase (NADH) small subunit: X970_04670.
* Carbamoyl phosphate => Carbamate. ATP + Carbamate <=> ADP + Carbamoyl phosphate (R01395, EC 2.7.2.2). Catalysed by carbamate kinase: X970_03335.
* Ammonia => L-Glutamine. ATP + L-Glutamate + Ammonia <=> ADP + Orthophosphate + L-Glutamine (R00253, EC 6.3.1.2). Catalysed by glutamine synthetase: X970_08955, X970_12895, X970_14810, X970_18630, glnA (X970_23790), X970_24505, X970_24515, X970_25075.
* L-Glutamate <=> Ammonia. L-Glutamate + NAD+ + H2O <=> 2-Oxoglutarate + Ammonia + NADH + H+ (R00243, EC 1.4.1.2). Catalysed by glutamate dehydrogenase: X970_06245.
* L-Glutamate <=> Ammonia. L-Glutamate + NADP+ + H2O <=> 2-Oxoglutarate + Ammonia + NADPH + H+ (R00248, EC 1.4.1.13, 1.4.1.4). Catalysed by glutamate dehydrogenase (NADP+): X970_01765; glutamate synthase (NADPH) large chain: gltB (X970_23925); glutamate synthase (NADPH) small chain: X970_23920.
* L-Glutamine => L-Glutamate. 2 L-Glutamate + NADP+ <=> L-Glutamine + 2-Oxoglutarate + NADPH + H+ (R00114, EC 1.4.1.13). Catalysed by glutamate synthase (NADPH) large chain: gltB; glutamate synthase (NADPH) small chain: X970_23920.
* CO2 => HCO3-. HCO3- + H+ <=> CO2 + H2O (R10092, EC 4.2.1.1). Catalysed by carbonic anhydrase: X970_26160.
* 2-Nitropropane => Nitrite. Ethylnitronate + Oxygen + Reduced FMN <=> Acetaldehyde + Nitrite + FMN + H2O (R00025, EC 1.13.12.16). Catalysed by nitronate monooxygenase: X970_00515, X970_15605.

## Other genes on the map
* X970_06305: MFS transporter [K02575]

The pathway described above: Nitrogen metabolism - Pseudomonas monteilii SB3101
KEGG pathway pmot00910
Class: Metabolism > Energy metabolism

The biological process of the nitrogen cycle is a complex interplay among different microorganisms catalyzing different reactions, where nitrogen is found in various oxidation states ranging from +5 in nitrate to -3 in ammonia. The core nitrogen cycle involves four reduction pathways and two oxidation pathways. Nitrogen fixation is the process of reducing atmospheric molecular nitrogen to ammonia, a biologically useful reduced form incorporated into amino acids and other vital compounds. The ability of fixing atmospheric nitrogen by the nitrogenase enzyme complex is present in restricted prokaryotes (diazotrophs). The other reduction pathways are assimilatory nitrate reduction and dissimilatory nitrate reduction both for conversion to ammonia, and denitrification. Denitrification is a respiration in which nitrate or nitrite is reduced as a terminal electron acceptor under low oxygen or anoxic conditions, producing gaseous nitrogen compounds (N2, NO and N2O) to the atmosphere. The two oxidation pathways are nitrification and anaerobic ammonium oxidation (anammox). Nitrification is the oxidation of ammonia (NH3) with oxygen into nitrite followed by the oxidation of nitrite into nitrate. The first step is performed by ammonia-oxidizing microorganisms (e.g., Nitrosomonas and Nitrosococcus) and the second step by nitrite-oxidizing microorganisms (e.g., Nitrobacter). Anammox is a biochemical process of oxidizing ammonium (NH4+) into dinitrogen gas (N2) using nitrite as an electron acceptor. It occurs in the anammoxosome, a membrane bound compartment inside the cytoplasm, of anammox bacteria (e.g., Planctomycetes).
